Pathway: Carbon fixation pathways in prokaryotes - Agrococcus sp. SCSIO52902
KEGG pathway agri00720
Organism: Agrococcus sp. SCSIO52902
Projected from a reference pathway through KEGG orthologs, so not all of it need apply to this organism.
Only part of this genome's gene assignments is listed here.
Class: Metabolism > Energy metabolism

Reactions:
- Succinate => Succinyl-CoA. ATP + Succinate + CoA <=> ADP + Orthophosphate + Succinyl-CoA (R00405, EC 6.2.1.5). Catalysed by succinyl-CoA synthetase alpha subunit: sucD (MU522_07120); succinyl-CoA synthetase beta subunit: sucC (MU522_07115).
- Acetate => Acetyl-CoA. ATP + Acetate + CoA <=> AMP + Diphosphate + Acetyl-CoA (R00235, EC 6.2.1.1). Catalysed by acetyl-CoA synthetase: acs (MU522_02275).
